One subsystem of Pseudomonas aeruginosa PAO1 (ModelSEED/ProjectNotebooks), a genome-scale metabolic model of Pseudomonas aeruginosa PAO1: 32 reactions and 13 genes.
The model file names no subsystems; reactions are grouped by the subsystem or pathway that their identifiers have in BiGG, VMH, KEGG or MetaCyc, so a group may be only a fragment of its pathway.

- ATP + Palmitate + CoA + H+ -> AMP + Palmitoyl-CoA + PPi in the cytosol. Palmitate:CoA ligase (AMP-forming) (EC 6.2.1.3), encoded by peg_3300 or peg_1618 or peg_3299 or peg_3859 or peg_2557.
- hexadecanoyl-acp + CoA <-> Palmitoyl-CoA + ACP in the cytosol. hexadecanoyl-ACP:[acyl-carrier-protein] transferase, encoded by peg_2968.
- Malonyl-CoA + ACP <-> Malonyl-acyl-carrierprotein- + CoA in the cytosol. malonyl-ACP:[acyl-carrier-protein] transferase (EC 2.3.1.39, 2.3.1.85, 2.3.1.86), encoded by peg_2968.
- Hexanoyl-ACP + Malonyl-acyl-carrierprotein- + H+ -> 3-oxooctanoyl-acp + ACP + CO2 in the cytosol. hexanoyl-[acyl-carrier protein]:malonyl-[acyl-carrier-protein] (EC 2.3.1.179, 2.3.1.180, 2.3.1.41), encoded by peg_2965 or peg_1610.
- (R)-3-Hydroxyoctanoyl-[acyl-carrier protein] + NADP <-> 3-oxooctanoyl-acp + H+ + NADPH in the cytosol. (3R)-3-Hydroxyoctanoyl-[acyl-carrier-protein]:NADP+ oxidoreductase (EC 1.1.1.100, 2.3.1.85, 2.3.1.86), encoded by peg_4784 or peg_2967.
- Acetyl-CoA + ACP <-> Acetyl-ACP + CoA in the cytosol. acetyl-CoA:[acyl-carrier-protein] S-acetyltransferase (EC 2.3.1.179, 2.3.1.180, 2.3.1.38), encoded by peg_2965.
- Malonyl-acyl-carrierprotein- + Acetyl-ACP + H+ -> Acetoacetyl-ACP + ACP + CO2 in the cytosol. Acyl-[acyl-carrier-protein]:malonyl-[acyl-carrier-protein] (EC 2.3.1.179, 2.3.1.180, 2.3.1.41), encoded by peg_2965 or peg_1610.
- NADP + (R)-3-Hydroxybutanoyl-[acyl-carrier protein] <-> Acetoacetyl-ACP + H+ + NADPH in the cytosol. (3R)-3-Hydroxybutanoyl-[acyl-carrier protein]:NADP+ oxidoreductase (EC 1.1.1.100, 2.3.1.85, 2.3.1.86), encoded by peg_4784 or peg_2967.
- Octanoyl-ACP + Malonyl-acyl-carrierprotein- + H+ -> 3-oxodecanoyl-acp + ACP + CO2 in the cytosol. Octanoyl-[acyl-carrier protein]:malonyl-[acyl-carrier-protein] (EC 2.3.1.179, 2.3.1.180, 2.3.1.41), encoded by peg_2965 or peg_1610.
- NADP + (R)-3-Hydroxydecanoyl-[acyl-carrier protein] <-> 3-oxodecanoyl-acp + H+ + NADPH in the cytosol. (3R)-3-Hydroxydecanoyl-[acyl-carrier-protein]:NADP+ oxidoreductase (EC 1.1.1.100, 2.3.1.85, 2.3.1.86), encoded by peg_4784 or peg_2967.
- Malonyl-acyl-carrierprotein- + H+ + Myristoyl-ACP -> 3-oxohexadecanoyl-acp + ACP + CO2 in the cytosol. Tetradecanoyl-[acyl-carrier protein]:malonyl-[acyl-carrier-protein] (EC 2.3.1.179, 2.3.1.180, 2.3.1.41), encoded by peg_2965 or peg_1610.
- NADP + R-3-hydroxypalmitoyl-acyl-carrierprotein- <-> 3-oxohexadecanoyl-acp + H+ + NADPH in the cytosol. (3R)-3-Hydroxypalmitoyl-[acyl-carrier-protein]:NADP+ oxidoreductase (EC 1.1.1.100, 2.3.1.85, 2.3.1.86), encoded by peg_4784 or peg_2967.
- Malonyl-acyl-carrierprotein- + Dodecanoyl-ACP + H+ -> 3-oxotetradecanoyl-acp + ACP + CO2 in the cytosol. dodecanoyl-[acyl-carrier-protein]:malonyl-[acyl-carrier-protein] (EC 2.3.1.179, 2.3.1.180, 2.3.1.41), encoded by peg_2965 or peg_1610.
- HMA + NADP <-> 3-oxotetradecanoyl-acp + H+ + NADPH in the cytosol. (3R)-3-Hydroxytetradecanoyl-[acyl-carrier-protein]:NADP+ (EC 1.1.1.100, 2.3.1.85, 2.3.1.86), encoded by peg_4784 or peg_2967.
- Butyryl-ACP + Malonyl-acyl-carrierprotein- + H+ -> 3-Oxohexanoyl-[acp] + ACP + CO2 in the cytosol. butyryl-[acyl-carrier protein]:malonyl-[acyl-carrier-protein] (EC 2.3.1.179, 2.3.1.180, 2.3.1.41), encoded by peg_2965 or peg_1610.
- NADP + D-3-Hydroxyhexanoyl-[acp] <-> 3-Oxohexanoyl-[acp] + H+ + NADPH in the cytosol. (3R)-3-Hydroxyhexanoyl-[acyl-carrier-protein]:NADP+ oxidoreductase (EC 1.1.1.100, 2.3.1.85, 2.3.1.86), encoded by peg_4784 or peg_2967.
- Malonyl-acyl-carrierprotein- + H+ + Decanoyl-ACP -> 3-oxododecanoyl-acp + ACP + CO2 in the cytosol. Decanoyl-[acyl-carrier protein]:malonyl-[acyl-carrier-protein] (EC 2.3.1.179, 2.3.1.180, 2.3.1.41), encoded by peg_2965 or peg_1610.
- D-3-Hydroxydodecanoyl-[acp] + NADP <-> 3-oxododecanoyl-acp + H+ + NADPH in the cytosol. (3R)-3-Hydroxydodecanoyl-[acyl-carrier-protein]:NADP+ oxidoreductase (EC 1.1.1.100, 2.3.1.85, 2.3.1.86), encoded by peg_4784 or peg_2967.
- (R)-3-Hydroxybutanoyl-[acyl-carrier protein] <-> H2O + But-2-enoyl-[acyl-carrier protein] in the cytosol. (3R)-3-Hydroxybutanoyl-[acyl-carrier-protein] hydro-lyase (EC 4.2.1.58), encoded by peg_1611 or peg_3645.
- NADH + H+ + But-2-enoyl-[acyl-carrier protein] -> Butyryl-ACP + NAD in the cytosol. Butyryl-[acyl-carrier protein]:malonyl-CoA (EC 1.3.1.9, 2.3.1.86), encoded by peg_1807.
- D-3-Hydroxydodecanoyl-[acp] <-> H2O + (2E)-Dodecenoyl-[acp] in the cytosol. (3R)-3-Hydroxybutanoyl-[acyl-carrier-protein] hydro-lyase (EC 2.3.1.85, 2.3.1.86, 4.2.1.58), encoded by peg_1611 or peg_3645.
- NADH + H+ + (2E)-Dodecenoyl-[acp] -> NAD + Dodecanoyl-ACP in the cytosol. Dodecanoyl-[acyl-carrier protein]:malonyl-CoA (EC 1.3.1.9, 2.3.1.86), encoded by peg_1807.
- R-3-hydroxypalmitoyl-acyl-carrierprotein- <-> (2E)-Hexadecenoyl-[acp] + H2O in the cytosol. (3R)-3-Hydroxypalmitoyl-[acyl-carrier-protein] hydro-lyase (EC 2.3.1.85, 2.3.1.86, 4.2.1.61), encoded by peg_1611 or peg_3645.
- (2E)-Hexadecenoyl-[acp] + NADH + H+ -> hexadecanoyl-acp + NAD in the cytosol. Hexadecanoyl-[acyl-carrier protein]:malonyl-CoA (EC 1.3.1.9, 2.3.1.86), encoded by peg_1807.
- (R)-3-Hydroxydecanoyl-[acyl-carrier protein] <-> (2E)-Decenoyl-[acp] + H2O in the cytosol. (3R)-3-Hydroxybutanoyl-[acyl-carrier-protein] hydro-lyase (EC 2.3.1.85, 2.3.1.86, 4.2.1.58), encoded by peg_1611 or peg_3645.
- (2E)-Decenoyl-[acp] + NADH + H+ -> NAD + Decanoyl-ACP in the cytosol. Decanoyl-[acyl-carrier protein]:malonyl-CoA (EC 1.3.1.9, 2.3.1.86), encoded by peg_1807.
- (R)-3-Hydroxyoctanoyl-[acyl-carrier protein] <-> (2E)-Octenoyl-[acp] + H2O in the cytosol. (3R)-3-Hydroxybutanoyl-[acyl-carrier-protein] hydro-lyase (EC 2.3.1.85, 2.3.1.86, 4.2.1.58), encoded by peg_1611 or peg_3645.
- (2E)-Octenoyl-[acp] + NADH + H+ -> Octanoyl-ACP + NAD in the cytosol. Octanoyl-[acyl-carrier protein]:malonyl-CoA (EC 1.3.1.9, 2.3.1.86), encoded by peg_1807.
- D-3-Hydroxyhexanoyl-[acp] <-> (2E)-Hexenoyl-[acp] + H2O in the cytosol. (3R)-3-Hydroxybutanoyl-[acyl-carrier-protein] hydro-lyase (EC 2.3.1.85, 2.3.1.86, 4.2.1.58), encoded by peg_1611 or peg_3645.
- (2E)-Hexenoyl-[acp] + NADH + H+ -> Hexanoyl-ACP + NAD in the cytosol. Hexanoyl-[acyl-carrier protein]:malonyl-CoA (EC 1.3.1.9, 2.3.1.86), encoded by peg_1807.
- HMA <-> (2E)-Tetradecenoyl-[acp] + H2O in the cytosol. (3R)-3-Hydroxypalmitoyl-[acyl-carrier-protein] hydro-lyase (EC 2.3.1.85, 2.3.1.86, 4.2.1.59), encoded by peg_1611 or peg_3645.
- (2E)-Tetradecenoyl-[acp] + NADH + H+ -> NAD + Myristoyl-ACP in the cytosol. Tetradecanoyl-[acyl-carrier protein]:malonyl-CoA (EC 1.3.1.9, 2.3.1.86), encoded by peg_1807.

Genes: peg_3300, peg_1618, peg_3299, peg_3859, peg_2557, peg_2965, peg_1610, peg_2968, peg_1807, peg_1611, peg_3645, peg_4784, peg_2967

Subsystem: Fatty acid biosynthesis